One subsystem of 1307.4627 (emmamglass/PATHGENN), a genome-scale metabolic model of Streptococcus suis: 3 reactions and 2 genes.
The model file names no subsystems; reactions are grouped by the subsystem or pathway that their identifiers have in BiGG, VMH, KEGG or MetaCyc, so a group may be only a fragment of its pathway.
The model names genes by KEGG entries, such as ssk:SSUD12_0813. These are probably homologs, not this organism's own genes.

- Inositol 1-phosphate + H2O => L-Inositol + Phosphate in the cytosol. 1D-myo-Inositol 1-phosphate phosphohydrolase (EC 3.1.3.25), encoded by ssk:SSUD12_0813.
- Inositol 4-phosphate + H2O => Phosphate + L-Inositol in the cytosol. 1D-myo-Inositol 4-phosphate phosphohydrolase (EC 3.1.3.25), encoded by ssk:SSUD12_0813.
- scyllo-Inositol + NADP <=> 2-Inosose + NADPH + H+ in the cytosol. scyllo-inositol:NADP+ oxidoreductase (EC 1.1.1.-, 1.1.1.371), encoded by liv:LIV_1702.

Genes: ssk:SSUD12_0813, liv:LIV_1702

Subsystem: Inositol phosphate metabolism